Sphingolipid metabolism in Escherichia coli 55989
Subsystem of AGORA2 Escherichia coli 55989, a genome-scale metabolic model of Escherichia coli 55989, version 2.01. It holds 13 reactions and 7 genes.

- N-Acetyl-D-galactosaminyl-1,4-beta-N-acetylneuraminyl-2,3-alpha-D- galactosyl-1,4-beta-D-glucosylceramide + H2O <=> N-acetylneuraminate + GA2 in the cytosol. N-Acetyl-D-galactosaminyl-(N-acetylneuraminyl)-D-galactosyl-D-glucosylceramide Hydrolase, encoded by WP_000871461.1.
- beta-D-Galactosyl-1,4-beta-D-glucosylceramide + N-acetylneuraminate <=> alpha-N-acetylneuraminosyl-(2->3)-beta-D-galactosyl-(1->4)-beta-D-glucosylceramide(1-) + H2O in the cytosol. (N-Acetylneuraminyl)-D-galactosyl-D-glucosylceramide hydrolase, encoded by WP_000871461.1.
- beta-D-Galactosyl-1,4-beta-D-glucosylceramide + H2O <=> D-Galactose + D-glucosyl-N-acylsphingosine in the cytosol. beta-D-Galactosyl-1,4-beta-D-glucosylceramide galactohydrolase, encoded by EC55989_RS01805.
- beta-D-Galactosyl-1,4-beta-D-glucosylceramide + H2O <=> beta D-Galactose + D-glucosyl-N-acylsphingosine in the cytosol. beta-D-Galactosyl-1,4-beta-D-glucosylceramide galactohydrolase, encoded by EC55989_RS01805.
- ceramide 1-phosphate(2-) + H2O => N-acylsphingosine + phosphate in the cytosol. Phosphatidate Phosphatase (EC 3.1.3.4), encoded by WP_001299673.1.
- N-acylsphingosine + Phosphatidylcholine => diglyceride + sphingomyelin betaine in the cytosol. Sphingomyelin Synthase (Homo Sapiens), encoded by WP_000461657.1.
- H2O + sphingomyelin betaine => choline phosphate(1-) + N-acylsphingosine + H+ in the cytosol. Sphingomyelin Phosphodiesterase (EC 3.1.4.12), encoded by EC55989_RS24370.
- Phosphodimethylethanolamine + S-Adenosyl-L-methionine <=> S-Adenosyl-L-homocysteine + choline phosphate(1-) in the cytosol. S-Adenosyl-L-Methionine:Phosphodimethylethanolamine N-Methyltransferase (EC 2.1.1.103), encoded by WP_000139046.1.
- N-methylethanolaminium phosphate(1-) + S-Adenosyl-L-methionine <=> Phosphodimethylethanolamine + S-Adenosyl-L-homocysteine + 2 H+ in the cytosol. S-Adenosyl-L-Methionine:Methylethanolamine Phosphate N-Methyltransferase (EC 2.1.1.103), encoded by WP_000139046.1.
- H2O + sphingosine 1-phosphate(1-) => phosphate + sphingosine(1+) in the cytosol. Phosphatidate Phosphatase (EC 3.1.3.4), encoded by WP_001299673.1.
- N-acetylneuraminosyl-D-galactosyl-N-acetyl-D-galactosaminyl-(N-acetylneuraminosyl)-D-galactosyl-D-glucosylceramide dianion + H2O => N-acetylneuraminate + ganglioside GM1 in the cytosol. Sialidase, Cytosol (Neu2), encoded by WP_000871461.1.
- H+ + Palmitoyl-CoA (n-C16:0CoA) + L-serine => (2S)-1-hydroxy-3-oxooctadecan-2-aminium + CO2 + CoA in the cytosol. Serine C-Palmitoyltransferase (EC 2.3.1.50), encoded by WP_000184831.1.
- H2O + (2S,3R)-2-azaniumyl-3-hydroxyoctadecyl phosphate => phosphate + sphinganine(1+) in the cytosol. 3-Sn-Phosphatidate Phosphohydrolase Sphingolipid Metabolism (EC 3.1.3.4), encoded by WP_001299673.1.

Genes: WP_000871461.1, EC55989_RS01805, WP_001299673.1, EC55989_RS24370, WP_000184831.1, WP_000461657.1, WP_000139046.1